bin_038 (David-Lee86/min-com-choc): oleate biosynthesis IV (anaerobic)
Organism: an organism or community that the file does not name
14 reactions and 16 genes.

1. (3R)-3-Hydroxybutanoyl-[acyl-carrier-protein] hydro-lyase (RXN-9533)
   a (3R)-3-hydroxydodecanoyl-[acp] => a (2E)-dodec-2-enoyl-[acp] + H2O  (cytosol)
   Genes: (bin_038_contig2_76924_77118_-) or (bin_038_contig2_77189_77443_-)

2. RXN-16614
   a (2E)-dodec-2-enoyl-[acp] => a (3Z)-dodec-3-enoyl-[acp]  (cytosol)
   Genes: (bin_038_contig2_76924_77118_-) or (bin_038_contig2_77189_77443_-)

3. RXN-16615
   a (3Z)-dodec-3-enoyl-[acp] + a malonyl-[acp] + H+ => a (5Z)-3-oxo-tetradec-5-enoyl-[acp] + a soluble [acyl-carrier protein] + CO2  (cytosol)
   Genes: (bin_038_contig2_145298_146302_+) or (bin_038_contig2_195765_196559_+) or (bin_038_contig2_147687_148856_+) or (bin_038_contig2_198730_199971_+)

4. RXN-16616
   a (5Z)-3-oxo-tetradec-5-enoyl-[acp] + NADPH + H+ => a (3R,5Z)-3-hydroxy-tetradec-5-enoyl-[acp] + NADP+  (cytosol)
   Genes: (bin_038_contig2_197519_197953_+) or (bin_038_contig2_147143_147625_+) or (bin_038_contig41_249402_250046_-) or (bin_038_contig2_197883_198254_+) or (bin_038_contig2_291626_292372_+) or (bin_038_contig6_2140602_2140844_+) or (bin_038_contig2_146893_147108_+) or (bin_038_contig6_2140415_2140597_+)

5. RXN-16619
   a (3R,5Z)-3-hydroxy-tetradec-5-enoyl-[acp] => a (2E,5Z)-tetradeca-2,5-dienoyl-[acp] + H2O  (cytosol)
   Genes: (bin_038_contig2_76924_77118_-) or (bin_038_contig2_77189_77443_-)

6. enoyl-[acyl-carrier-protein] reductase (RXN-16620)
   a (2E,5Z)-tetradeca-2,5-dienoyl-[acp] + NADH + H+ => a (5Z)-tetradec-5-enoyl-[acp] + NAD+  (cytosol)
   Genes: (bin_038_contig6_2301829_2302317_+) or (bin_038_contig6_641026_642204_-)

7. RXN-16621
   a (5Z)-tetradec-5-enoyl-[acp] + a malonyl-[acp] + H+ => a (7Z)-3-oxo-hexadec-7-enoyl-[acp] + a soluble [acyl-carrier protein] + CO2  (cytosol)
   Genes: (bin_038_contig2_145298_146302_+) or (bin_038_contig2_195765_196559_+) or (bin_038_contig2_147687_148856_+) or (bin_038_contig2_198730_199971_+)

8. RXN-16622
   a (7Z)-3-oxo-hexadec-7-enoyl-[acp] + NADPH + H+ => a (3R,7Z)-3-hydroxy-hexadec-7-enoyl-[acp] + NADP+  (cytosol)
   Genes: (bin_038_contig2_197519_197953_+) or (bin_038_contig2_147143_147625_+) or (bin_038_contig41_249402_250046_-) or (bin_038_contig2_197883_198254_+) or (bin_038_contig2_291626_292372_+) or (bin_038_contig6_2140602_2140844_+) or (bin_038_contig2_146893_147108_+) or (bin_038_contig6_2140415_2140597_+)

9. RXN-16623
   a (3R,7Z)-3-hydroxy-hexadec-7-enoyl-[acp] => a (2E,7Z)-hexadeca-2,7-dienoyl-[acp] + H2O  (cytosol)
   Genes: (bin_038_contig2_76924_77118_-) or (bin_038_contig2_77189_77443_-)

10. enoyl-[acyl-carrier-protein] reductase (RXN-16624)
   a (2E,7Z)-hexadeca-2,7-dienoyl-[acp] + NADH + H+ => a (7Z)-hexadec-7-enoyl-[acp] + NAD+  (cytosol)
   Genes: (bin_038_contig6_2301829_2302317_+) or (bin_038_contig6_641026_642204_-)

11. RXN-16625
   a (7Z)-hexadec-7-enoyl-[acp] + a malonyl-[acp] + H+ => a (9Z)-3-oxo-octadec-9-enoyl-[acp] + a soluble [acyl-carrier protein] + CO2  (cytosol)
   Genes: (bin_038_contig2_145298_146302_+) or (bin_038_contig2_195765_196559_+) or (bin_038_contig2_147687_148856_+) or (bin_038_contig2_198730_199971_+)

12. RXN-16626
   a (9Z)-3-oxo-octadec-9-enoyl-[acp] + NADPH + H+ => a (3R,9Z)-3-hydroxy-octadec-9-enoyl-[acp] + NADP+  (cytosol)
   Genes: (bin_038_contig2_197519_197953_+) or (bin_038_contig2_147143_147625_+) or (bin_038_contig41_249402_250046_-) or (bin_038_contig2_197883_198254_+) or (bin_038_contig2_291626_292372_+) or (bin_038_contig6_2140602_2140844_+) or (bin_038_contig2_146893_147108_+) or (bin_038_contig6_2140415_2140597_+)

13. RXN-16627
   a (3R,9Z)-3-hydroxy-octadec-9-enoyl-[acp] => a (2E,9Z)-octadeca-2,9-dienoyl-[acp] + H2O  (cytosol)
   Genes: (bin_038_contig2_76924_77118_-) or (bin_038_contig2_77189_77443_-)

14. enoyl-[acyl-carrier-protein] reductase (RXN-16628)
   a (2E,9Z)-octadeca-2,9-dienoyl-[acp] + NADH + H+ => an oleoyl-[acp] + NAD+  (cytosol)
   Genes: (bin_038_contig6_2301829_2302317_+) or (bin_038_contig6_641026_642204_-)

Genes: bin_038_contig2_76924_77118_-, bin_038_contig2_77189_77443_-, bin_038_contig6_2301829_2302317_+, bin_038_contig6_641026_642204_-, bin_038_contig2_197519_197953_+, bin_038_contig2_147143_147625_+, bin_038_contig41_249402_250046_-, bin_038_contig2_197883_198254_+, bin_038_contig2_291626_292372_+, bin_038_contig6_2140602_2140844_+, bin_038_contig2_146893_147108_+, bin_038_contig6_2140415_2140597_+, bin_038_contig2_145298_146302_+, bin_038_contig2_195765_196559_+, bin_038_contig2_147687_148856_+, bin_038_contig2_198730_199971_+